# Starch and sucrose metabolism - Helicobacter pylori HPAG1
KEGG pathway hpa00500
Organism: Helicobacter pylori HPAG1 (Prokaryotes > Bacteria > Campylobacterota > Helicobacter)
The steps and any description are KEGG's general ones. This genome's genes are matched to them by orthology.
Class: Metabolism > Carbohydrate metabolism

[Reactions]
D-Glucose 1-phosphate => UDP-glucose. UTP + D-Glucose 1-phosphate <=> Diphosphate + UDP-glucose (R00289, EC 2.7.7.9). Catalysed by UTP--glucose-1-phosphate uridylyltransferase: HPAG1_0631.
D-Glucose 1-phosphate <=> D-Glucose 6-phosphate (R08639, EC 5.4.2.2). Catalysed by phosphomannomutase / phosphoglucomutase: HPAG1_1219.
D-Glucose => D-Glucose 6-phosphate. ATP + D-Glucose <=> ADP + D-Glucose 6-phosphate (R00299, EC 2.7.1.2). Catalysed by glucokinase: HPAG1_1041.
D-Glucose 6-phosphate <=> D-Fructose 6-phosphate (R00771, EC 5.3.1.9). Catalysed by glucose-6-phosphate isomerase: HPAG1_1105.
